One subsystem of KBase model GCF_000348785.1, a genome-scale metabolic model of Ilumatobacter coccineus YM16-304: 10 reactions and 10 genes.
The model file names no subsystems; reactions are grouped by the subsystem or pathway that their identifiers have in BiGG, VMH, KEGG or MetaCyc, so a group may be only a fragment of its pathway.

1. maltose glucohydrolase, EC 3.2.1.20
   H2O + Maltose => 2 D-Glucose  (cytosol)
   Genes: YM304_RS18220
   KEGG R06084

2. alpha,alpha-Trehalose:orthophosphate beta-D-glucosyltransferase, EC 2.4.1.64
   Phosphate + TRHL <=> D-Glucose + beta-D-Glucose 1-phosphate  (cytosol)
   Genes: YM304_RS07810
   KEGG R06053

3. Maltose:phosphate 1-beta-D-glucosyltransferase, EC 2.4.1.8
   Phosphate + Maltose <=> D-Glucose + beta-D-Glucose 1-phosphate  (cytosol)
   Genes: YM304_RS07810
   KEGG R06040

4. beta-D-Glucose 1-phosphate 1,6-phosphomutase, EC 5.4.2.6
   beta-D-Glucose 1-phosphate <=> beta-D-Glucose 6-phosphate  (cytosol)
   Genes: YM304_RS07815
   KEGG R02728

5. cellobiose glucohydrolase, EC 3.2.1.21
   H2O + CELB => 2 beta-D-Glucose  (cytosol)
   Genes: YM304_RS13585 and YM304_RS18215 and YM304_RS20620
   KEGG R06092

6. Trehalose-6-phosphate phosphohydrolase, EC 3.1.3.12
   H2O + Trehalose 6-phosphate => Phosphate + TRHL  (cytosol)
   Genes: YM304_RS07515
   KEGG R06228

7. Sucrose 6-phosphate fructohydrolase, EC 3.2.1.26
   H2O + 6-Phosphosucrose <=> D-glucose-6-phosphate + D-Fructose  (cytosol)
   Genes: YM304_RS16315
   KEGG R03921

8. sucrose:phosphate alpha-D-glucosyltransferase, EC 2.4.1.7
   Phosphate + Sucrose <=> D-Fructose + Glucose-1-phosphate  (cytosol)
   Genes: YM304_RS16325
   KEGG R06034

9. ATP:alpha-D-glucose-1-phosphate adenylyltransferase, EC 2.7.7.27
   ATP + Glucose-1-phosphate <=> PPi + ADPglucose  (cytosol)
   Genes: YM304_RS09465
   KEGG R00948

10. cellobiose glucohydrolase, EC 3.2.1.21, 3.2.1.74
   H2O + CELB => 2 D-Glucose  (cytosol)
   Genes: YM304_RS13585 and YM304_RS18215 and YM304_RS20620
   KEGG R06104

Subsystem: Starch and sucrose metabolism